Cardiolipin Biosynthesis CL(18:1(9Z)/16:0/18:0/18:0) (SMP0291528)

Organism: Mus musculus
Category: Metabolite Pathway / Metabolic

Reactions among these elements
1. Cytidine triphosphate + PA(18:1(9Z)/16:0) => Pyrophosphate + CDP-DG(18:1(9Z)/16:0); catalysed by Phosphatidate cytidylyltransferase 2 (Cds2)
2. Dihydroxyacetone phosphate + NADH => Glycerol 3-phosphate + NAD; catalysed by Glycerol-3-phosphate dehydrogenase [NAD(+)], cytoplasmic (Gpd1)
3. CDP-DG(18:1(9Z)/16:0) + Glycerol 3-phosphate => PGP(18:1(9Z)/16:0) + Cytidine monophosphate; catalysed by CDP-diacylglycerol--glycerol-3-phosphate 3-phosphatidyltransferase, mitochondrial (Pgs1)
4. Oleoyl-CoA + Glycerol 3-phosphate => Coenzyme A + LysoPA(18:1(9Z)/0:0); catalysed by Glycerol-3-phosphate acyltransferase (Gpam), glycerol-3-phosphate acyltransferase

Proteins
Glycerol-3-phosphate dehydrogenase [NAD(+)], cytoplasmic (Gpd1, P13707); Glycerol-3-phosphate dehydrogenase [NAD(+)], cytoplasmic (Gpd1, Q5DTS5); 1-Acyl-sn-glycerol-3-phosphate acyltransferase epsilon (Agpat5, Q9D1E8); 1-acyl-sn-glycerol-3-phosphate acyltransferase epsilon (Agpat5, Q8CGN6); Phosphatidate cytidylyltransferase 2 (Cds2, Q99L43); Phosphatidate cytidylyltransferase 2 (Cds2, Q6NSU1); CDP-diacylglycerol--glycerol-3-phosphate 3-phosphatidyltransferase, mitochondrial (Pgs1, Q8BHF7); CDP-diacylglycerol--glycerol-3-phosphate 3-phosphatidyltransferase, mitochondrial (Pgs1, Q8R4R7); Phosphatidylglycerophosphatase and protein-tyrosine phosphatase 1 (Ptpmt1, Q66GT5); Phosphatidylglycerophosphatase and protein-tyrosine phosphatase 1 (Ptpmt1, Q9D622); Glycerol-3-phosphate acyltransferase; Cardiolipin synthase

Genes in the diagram
Gpam, Crls1

Metabolites
CDP-DG(18:0/18:0); CDP-DG(18:1(9Z)/16:0); Coenzyme A; Cytidine monophosphate; Cytidine triphosphate; Dihydroxyacetone phosphate; Glycerol 3-phosphate; Hydrogen Ion; LysoPA(18:1(9Z)/0:0); NAD; NADH; Oleoyl-CoA; PA(18:1(9Z)/16:0); PG(16:0/16:0); PGP(18:1(9Z)/16:0); Phosphate; Pyrophosphate; Water

Description
Cardiolipin (CL) is an important component of the inner mitochondrial membrane where it constitutes about 20% of the total lipid composition. It is essential for the optimal function of numerous enzymes that are involved in mitochondrial energy metabolism (Wikipedia). Cardiolipin biosynthesis occurs mainly in the mitochondria, but there also exists an alternative synthesis route for CDP-diacylglycerol that takes place in the endoplasmic reticulum. This second route may supplement this pathway. All membrane-localized enzymes are coloured dark green in the image. First, dihydroxyacetone phosphate (or glycerone phosphate) from glycolysis is used by the cytosolic enzyme glycerol-3-phosphate dehydrogenase [NAD(+)] to synthesize sn-glycerol 3-phosphate. Second, the mitochondrial outer membrane enzyme glycerol-3-phosphate acyltransferase esterifies an acyl-group to the sn-1 position of sn-glycerol 3-phosphate to form 1-acyl-sn-glycerol 3-phosphate (lysophosphatidic acid or LPA). Third, the enzyme 1-acyl-sn-glycerol-3-phosphate acyltransferase converts LPA into phosphatidic acid (PA or 1,2-diacyl-sn-glycerol 3-phosphate) by esterifying an acyl-group to the sn-2 position of the glycerol backbone. PA is then transferred to the inner mitochondrial membrane to continue cardiolipin synthesis. Fourth, magnesium-dependent phosphatidate cytidylyltransferase catalyzes the conversion of PA into CDP-diacylglycerol. Fifth, CDP-diacylglycerol--glycerol-3-phosphate 3-phosphatidyltransferase synthesizes phosphatidylglycerophosphate (PGP). Sixth, phosphatidylglycerophosphatase and protein-tyrosine phosphatase dephosphorylates PGP to form phosphatidylglycerol (PG). Last, cardiolipin synthase catalyzes the synthesis of cardiolipin by transferring a phosphatidyl group from a second CDP-diacylglycerol to PG. It requires a divalent metal cation cofactor.

References
PMID 3027100, PMID 3755721, PMID 3015943, PMID 1721057, PMID 16682971, PMID 16141072